One subsystem of Luo2022 - iLJ1162-genome-scale metabolic network Shewanella oneidensis MR-1 (matthew169169/aivc), a genome-scale metabolic model of Shewanella oneidensis MR-1: 4 reactions and 1 gene.
The model file names no subsystems; reactions are grouped by the subsystem or pathway that their identifiers have in BiGG, VMH, KEGG or MetaCyc, so a group may be only a fragment of its pathway.

1. sinapoyl aldehyde:NAD oxidoreductase, EC 1.2.1.68
   H2O + NAD + Sinapaldehyde → NADH + 2 H+ + Sinapate  (cytosol)
   Genes: SO_3683

2. sinapoyl aldehyde:NADP oxidoreductase, EC 1.2.1.68
   H2O + NADP + Sinapaldehyde → NADPH + 2 H+ + Sinapate  (cytosol)
   Genes: SO_3683

3. Coniferyl aldehyde:NAD oxidoreductase, EC 1.2.1.68
   H2O + NAD + Ferulaldehyde → NADH + 2 H+ + Ferulate  (cytosol)
   Genes: SO_3683

4. Coniferyl aldehyde:NADP oxidoreductase, EC 1.2.1.68
   H2O + NADP + Ferulaldehyde → NADPH + 2 H+ + Ferulate  (cytosol)
   Genes: SO_3683

Subsystem: Phenylpropanoid biosynthesis